Cardiolipin Biosynthesis CL(i-13:0/a-25:0/i-22:0/a-13:0) (SMP0056850, PW057771)

Organism: Homo sapiens
Category: Disease

Steps:
1. NADH + Dihydroxyacetone phosphate + Hydrogen Ion => NAD + Glycerol 3-phosphate; catalysed by Glycerol-3-phosphate dehydrogenase [NAD(+)], cytoplasmic (GPD1)
2. Isotridecanoyl-CoA + Glycerol 3-phosphate => Coenzyme A + LPA(i-13:0/0:0); catalysed by Glycerol-3-phosphate acyltransferase 1, mitochondrial (GPAM)
3. LPA(i-13:0/0:0) + Anteisopentacosanoyl-CoA => Coenzyme A + PA(i-13:0/a-25:0); catalysed by 1-acyl-sn-glycerol-3-phosphate acyltransferase epsilon (AGPAT5)
4. Cytidine triphosphate + PA(i-13:0/a-25:0) => CDP-DG(i-13:0/a-25:0) + Pyrophosphate; catalysed by Phosphatidate cytidylyltransferase 2 (CDS2); EC 2.7.7.41
5. CDP-DG(i-13:0/a-25:0) + Glycerol 3-phosphate => Cytidine monophosphate + PGP(i-13:0/a-25:0); catalysed by CDP-diacylglycerol--glycerol-3-phosphate 3-phosphatidyltransferase, mitochondrial (PGS1); EC 2.7.8.5
6. Water + PGP(i-13:0/a-25:0) => PG(i-13:0/a-25:0) + Phosphate; catalysed by Phosphatidylglycerophosphatase and protein-tyrosine phosphatase 1 (PTPMT1)
7. CDP-DG(i-22:0/a-13:0) + PG(i-13:0/a-25:0) => Cytidine monophosphate + CL(i-13:0/a-25:0/i-22:0/a-13:0); catalysed by Cardiolipin synthase (CRLS1)

Linked pathways:
Glycolysis via Dihydroxyacetone phosphate

Proteins:
Phosphatidate cytidylyltransferase 2 (CDS2, O95674); Cardiolipin synthase (CRLS1, Q9UJA2); CDP-diacylglycerol--glycerol-3-phosphate 3-phosphatidyltransferase, mitochondrial (PGS1, Q32NB8); Glycerol-3-phosphate acyltransferase 1, mitochondrial (GPAM, Q9HCL2); Glycerol-3-phosphate dehydrogenase [NAD(+)], cytoplasmic (GPD1, P21695); Phosphatidylglycerophosphatase and protein-tyrosine phosphatase 1 (PTPMT1, Q8WUK0); 1-acyl-sn-glycerol-3-phosphate acyltransferase epsilon (AGPAT5, Q9NUQ2)

Metabolites:
Anteisopentacosanoyl-CoA; CDP-DG(i-13:0/a-25:0); CDP-DG(i-22:0/a-13:0); CL(i-13:0/a-25:0/i-22:0/a-13:0); Coenzyme A; Cytidine monophosphate; Cytidine triphosphate; Dihydroxyacetone phosphate; Glycerol 3-phosphate; Hydrogen Ion; Isotridecanoyl-CoA; LPA(i-13:0/0:0); NAD; NADH; PA(i-13:0/a-25:0); PG(i-13:0/a-25:0); PGP(i-13:0/a-25:0); Phosphate; Pyrophosphate; Water

Description:
Cardiolipin (CL) is an important component of the inner mitochondrial membrane where it constitutes about 20% of the total lipid composition. It is essential for the optimal function of numerous enzymes that are involved in mitochondrial energy metabolism. (Wikipedia) Cardiolipin biosynthesis occurs mainly in the mitochondria, but there also exists an alternative synthesis route for CDP-diacylglycerol that takes place in the endoplasmic reticulum. This second route may supplement this pathway. All membrane-localized enzymes are coloured dark green in the image. First, dihydroxyacetone phosphate (or glycerone phosphate) from glycolysis is used by the cytosolic enzyme glycerol-3-phosphate dehydrogenase [NAD(+)] to synthesize sn-glycerol 3-phosphate. Second, the mitochondrial outer membrane enzyme glycerol-3-phosphate acyltransferase esterifies an acyl-group to the sn-1 position of sn-glycerol 3-phosphate to form 1-acyl-sn-glycerol 3-phosphate (lysophosphatidic acid or LPA). Third, the enzyme 1-acyl-sn-glycerol-3-phosphate acyltransferase converts LPA into phosphatidic acid (PA or 1,2-diacyl-sn-glycerol 3-phosphate) by esterifying an acyl-group to the sn-2 position of the glycerol backbone. PA is then transferred to the inner mitochondrial membrane to continue cardiolipin synthesis. Fourth, magnesium-dependent phosphatidate cytidylyltransferase catalyzes the conversion of PA into CDP-diacylglycerol. Fifth, CDP-diacylglycerol--glycerol-3-phosphate 3-phosphatidyltransferase synthesizes phosphatidylglycerophosphate (PGP). Sixth, phosphatidylglycerophosphatase and protein-tyrosine phosphatase dephosphorylates PGP to form phosphatidylglycerol (PG). Last, cardiolipin synthase catalyzes the synthesis of cardiolipin by transferring a phosphatidyl group from a second CDP-diacylglycerol to PG. It requires a divalent metal cation cofactor. Newly synthesized cardiolipins undergo remodeling, a process carried out by the enzyme tafazzin. A mutated tafazzin gene disrupts this post-synthetic remodeling and causes Barth syndrome (BTHS), an X-linked human disease (PMID: 16973164). BTHS patients seem to lack acyl specificity and consequently, many potential cardiolipin species can exist (PMID: 16226238).

References:
PMID 16678169, PMID 21173190, PMID 22409430, PMID 18238778, PMID 16460752, PMID 24549054, PMID 7772607, PMID 14702039, PMID 17974005